One subsystem of AGORA2 Aeromonas veronii B565, a genome-scale metabolic model of Aeromonas veronii B565, version 2.01: 13 reactions and 19 genes.

1. 5aizc decarboxylase, EC 4.1.1.21
   5-amino-1-(5-phospho-D-ribosyl)imidazole-4-carboxylate + proton => 5-amino-1-(5-phospho-D-ribosyl)imidazole + Carbon dioxide  (cytosol)
   Genes: (g.3886.peg.3073 and (g.3886.peg.3956 or g.3886.peg.3627)) or g.3886.peg.3073 or (g.3886.peg.3627 or g.3886.peg.3956)
   MetaNetX MNXR81638

2. Adenosine Deaminase, EC 3.5.4.4
   Adenosine + Water + proton => Inosine + Ammonium  (cytosol)
   Genes: g.3886.peg.938 or g.3886.peg.3865
   Rhea 24411; KEGG R01560; MetaNetX MNXR95432

3. Purine-Nucleoside Phosphorylase (Inosine), EC 2.4.2.1, 2.4.2.15
   Inosine + hydrogenphosphate <=> Hypoxanthine + alpha-D-Ribose 1-phosphate  (cytosol)
   Genes: g.3886.peg.2745
   Rhea 27649; KEGG R01863; MetaNetX MNXR103347

4. Purine-Nucleoside Phosphorylase (Deoxyinosine), EC 2.4.2.1, 2.4.2.4
   Deoxyinosine + hydrogenphosphate <=> 2-Deoxy-D-ribose 1-phosphate + Hypoxanthine  (cytosol)
   Genes: g.3886.peg.2745
   Rhea 27753; KEGG R02748; MetaNetX MNXR103348

5. Purine-Nucleoside Phosphorylase (Deoxyadenosine), EC 2.4.2.1
   2-deoxyadenosine + hydrogenphosphate <=> 2-Deoxy-D-ribose 1-phosphate + Adenine  (cytosol)
   Genes: g.3886.peg.2745
   Rhea 27745; KEGG R02557; MetaNetX MNXR103344

6. Purine-Nucleoside Phosphorylase (Deoxyguanosine), EC 2.4.2.1, 2.4.2.4
   Deoxyguanosine + hydrogenphosphate <=> 2-Deoxy-D-ribose 1-phosphate + Guanine  (cytosol)
   Genes: g.3886.peg.2745
   Rhea 27741; KEGG R01969; MetaNetX MNXR103346

7. Guanine Deaminase, EC 3.5.4.3
   Guanine + Water + proton => Ammonium + Xanthine  (cytosol)
   Genes: g.3886.peg.11 or (g.3886.peg.3865 or g.3886.peg.938)
   Rhea 14668; KEGG R01676; MetaNetX MNXR100464

8. xanthine phosphoribosyltransferase, EC 2.4.2.22, 2.4.2.8
   5-Phospho-alpha-D-ribose 1-diphosphate + Xanthine => Diphosphate + Xanthosine 5-phosphate  (cytosol)
   Genes: g.3886.peg.3034 or g.3886.peg.2817
   KEGG R02142; MetaNetX MNXR105243

9. Xanthine:NAD+ Oxidoreductase, EC 1.17.1.4
   Water + Nicotinamide adenine dinucleotide + Xanthine => proton + Nicotinamide adenine dinucleotide - reduced + Urate  (cytosol)
   Genes: g.3886.peg.354 and g.3886.peg.638 and g.3886.peg.471
   MetaNetX MNXR5348

10. Purine-Nucleoside Phosphorylase (Guanosine), EC 2.4.2.1, 2.4.2.15
   Guanosine + hydrogenphosphate <=> Guanine + alpha-D-Ribose 1-phosphate  (cytosol)
   Genes: g.3886.peg.2745
   Rhea 13236; KEGG R02147; MetaNetX MNXR103345

11. adenosine hydrolase, EC 3.2.2.8
   Adenosine + Water => Adenine + D-ribose  (cytosol)
   Genes: (g.3886.peg.59 or g.3886.peg.1312) or g.3886.peg.291
   MetaNetX MNXR68287

12. 5-Nucleotidase (IMP), EC 3.1.3.5, 3.1.3.99
   Water + IMP => Inosine + hydrogenphosphate  (cytosol)
   Genes: g.3886.peg.963 or g.3886.peg.2410 or g.3886.peg.587
   Rhea 27721; KEGG R01126; MetaNetX MNXR102030

13. Ureidoglycine aminohydrolase, EC 3.5.3.26
   Water + Ureidoglycine <=> Ammonium + (-)-Ureidoglycolate  (cytosol)
   Genes: g.3886.peg.3944
   MetaNetX MNXR84385

Genes: g.3886.peg.3073, g.3886.peg.3956, g.3886.peg.3627, g.3886.peg.938, g.3886.peg.3865, g.3886.peg.59, g.3886.peg.1312, g.3886.peg.291, g.3886.peg.11, g.3886.peg.963, g.3886.peg.2410, g.3886.peg.587, g.3886.peg.2745, g.3886.peg.3944, g.3886.peg.3034, g.3886.peg.2817, g.3886.peg.354, g.3886.peg.638, g.3886.peg.471

Subsystem: Purine catabolism